blankName (saracardoso/Metabolic_Models): Retinol metabolism
Organism: Homo sapiens
63 reactions and 99 genes.

reaction | equation | compartment | EC | gene rule | PMID
MAR06632 | NADP+ + retinol => H+ + NADPH + retinal | endoplasmic reticulum | 1.1.1.300 | RDH11 or DHRS9 or RDH8 or RDH10 or RDH12 or DHRS3 | -
MAR06647 | H2O + NAD+ + retinal => 2 H+ + NADH + retinoate | endoplasmic reticulum | 1.2.1.36 | ALDH1A2 or ALDH1A1 | - Closed in the default model.
MAR06658 | H+ + NADPH + O2 + retinoate => 18-hydroxy-all-trans-retinoate + H2O + NADP+ | endoplasmic reticulum | 1.14.14.1 | CYP3A43 or CYP2D6 or CYP3A5 or CYP2C18 or CYP2E1 or CYP2J2 or CYP19A1 or CYP1B1 or CYP2C9 or CYP2C8 or CYP1A1 or CYP1A2 or CYP4B1 or CYP2U1 or CYP3A4 or CYP3A7 or CYP2C19 or CYP2S1 or CYP4F11 or CYP4Z1 or CYP4F12 or CYP4X1 or CYP4F8 or CYP2B6 or CYP2F1 or CYP2A13 or CYP2A7 or CYP2A6 | 12091498, 10823918
MAR06660 | 9-cis-retinoate <=> retinoate | endoplasmic reticulum | - | - | 9647871
MAR06701 | H+ + NADPH + O2 + retinoate => 4-hydroxy-all-trans-retinoate + H2O + NADP+ | endoplasmic reticulum | 1.14.-.- | CYP26A1 | -
MAR06703 | 4-hydroxy-all-trans-retinoate + H+ + NADPH + O2 => 4-oxo-all-trans-retinoate + 2 H2O + NADP+ | endoplasmic reticulum | 1.14.-.- | CYP26B1 | -
MAR08713 | retinoate + UDP-glucuronate => retinoyl-glucuronide + UDP | endoplasmic reticulum | 2.4.1.17 | UGT1A1 or UGT1A8 or UGT1A10 | -
MAR06649 | H+ + NADPH + O2 + retinal => 4-OH-retinal + H2O + NADP+ | endoplasmic reticulum | 1.14.14.1 | CYP1A2 | 9647871
MAR06650 | retinal => 9-cis-retinal | endoplasmic reticulum | - | RBP2 or RBP1 | 9647871
MAR06652 | 9-cis-retinal + H2O + NAD+ => 9-cis-retinoate + 2 H+ + NADH | endoplasmic reticulum | 1.2.1.36 | ALDH1A2 or ALDH1A1 | 11007799, 11279029, 10559215 Closed in the default model.
MAR06665 | 9-cis-retinoate + NADPH + O2 => 4-oxo-9-cis-retinoate + H+ + H2O + NADP+ | endoplasmic reticulum | 1.14.-.- | CYP26B1 | 12091498, 10823918
MAR06669 | 4-oxo-9-cis-retinoate + UDP-glucuronate => 4-oxo-9-cis-retinoyl-beta-glucuronide + UDP | endoplasmic reticulum | 2.4.1.17 | UGT2B10 or UGT2A3 or UGT2B28 or UGT3A1 or UGT2B4 or UGT1A6 or UGT3A2 or UGT2B7 or UGT2A1 or UGT2B15 or UGT2B17 or UGT2B11 or UGT1A5 or UGT1A9 or UGT1A1 or UGT1A8 or UGT1A10 or UGT1A3 or UGT1A7 or UGT1A4 | 8295481
MAR06654 | 9-cis-retinal + H+ + NADPH + O2 => 4-OH-9-cis-retinal + H2O + NADP+ | endoplasmic reticulum | 1.14.14.1 | CYP1A2 | 9647871
MAR06656 | 4-OH-9-cis-retinal + H+ + NADPH + O2 => 4-oxo-9-cis-retinal + 2 H2O + NADP+ | endoplasmic reticulum | 1.14.14.1 | CYP1A2 | -
MAR06673 | 13-cis-retinal <=> retinal | endoplasmic reticulum | - | - | 9647871
MAR06633 | NAD+ + retinol => H+ + NADH + retinal | endoplasmic reticulum | 1.1.1.1, 1.1.1.105 | HSD17B6 or RDH5 or ADHFE1 or SDR16C5 or ADH6 or ADH1A or ADH7 or ADH1B or ADH5 or ADH4 or ADH1C | - Closed in the default model.
MAR06636 | H2O + retinyl-ester => H+ + retinol + fatty acid pool | cytosol | 3.1.1.1, 3.1.1.3 | PNPLA4 or LIPE or PNPLA3 or LIPG or AADAC or DAGLA or RBP4 or CES5A or DAGLB or LIPC or CEL or CES3 or CES2 or PNLIP or PNPLA2 or LIPF or PNLIPRP1 or CES1 or PNLIPRP3 or PNLIPRP2 | - Closed in the default model.
MAR06630 | NADP+ + retinol => H+ + NADPH + retinal | cytosol | 1.1.1.300 | RDH11 or DHRS9 or RDH8 or RDH10 or RDH12 or DHRS3 | -
MAR06646 | H2O + NAD+ + retinal => 2 H+ + NADH + retinoate | cytosol | 1.2.1.36 | ALDH1A2 or ALDH1A1 | - Closed in the default model.
MAR06657 | H+ + NADPH + O2 + retinoate => 18-hydroxy-all-trans-retinoate + H2O + NADP+ | cytosol | 1.14.14.1 | CYP3A43 or CYP2D6 or CYP3A5 or CYP2C18 or CYP2E1 or CYP2J2 or CYP19A1 or CYP1B1 or CYP2C9 or CYP2C8 or CYP1A1 or CYP1A2 or CYP4B1 or CYP2U1 or CYP3A4 or CYP3A7 or CYP2C19 or CYP2S1 or CYP4F11 or CYP4Z1 or CYP4F12 or CYP4X1 or CYP4F8 or CYP2B6 or CYP2F1 or CYP2A13 or CYP2A7 or CYP2A6 | 12091498, 10823918
MAR06700 | H+ + NADPH + O2 + retinoate => 4-hydroxy-all-trans-retinoate + H2O + NADP+ | cytosol | 1.14.-.- | CYP26A1 | -
MAR06702 | 4-hydroxy-all-trans-retinoate + H+ + NADPH + O2 => 4-oxo-all-trans-retinoate + 2 H2O + NADP+ | cytosol | 1.14.-.- | CYP26B1 | -
MAR08698 | 2 H+ + NADPH + retinoate => H2O + NADP+ + retinal | cytosol | - | - | - Closed in the default model.
MAR06648 | H+ + NADPH + O2 + retinal => 4-OH-retinal + H2O + NADP+ | cytosol | 1.14.14.1 | CYP1A2 | 9647871
MAR06651 | retinal => 11-cis-retinal | cytosol | - | RBP2 or RBP1 | - Closed in the default model.
MAR06638 | 11-cis-retinal + H+ + NADH => 11-cis-retinol + NAD+ | cytosol | 1.1.1.105 | HSD17B6 or RDH5 or RDH16 or RLBP1 or DHRS4 or SDR16C5 or DHRS4L2 or RBP3 | - Closed in the default model.
MAR08711 | 11-cis-retinol <=> retinol | cytosol | - | - | -
MAR06631 | NAD+ + retinol => H+ + NADH + retinal | cytosol | 1.1.1.1, 1.1.1.105 | HSD17B6 or RDH5 or ADHFE1 or SDR16C5 or ADH6 or ADH1A or ADH7 or ADH1B or ADH5 or ADH4 or ADH1C | - Closed in the default model.
MAR06690 | APE + H+ + H2O <=> PE-LD pool + retinal | cytosol | - | - | -
MAR06691 | A2PE-H2 + H2O <=> APE + H+ + retinal | cytosol | - | - | -
MAR08702 | 9-cis-retinal <=> retinal | cytosol | - | - | -
MAR06634 | NADPH + O2 + retinol => 4-oxoretinol + H+ + H2O + NADP+ | cytosol | 1.14.-.- | CYP26A1 | -
MAR06641 | H+ + NADPH + O2 + retinol => 4-hydroxyvitamin A1 + H2O + NADP+ | cytosol | 1.14.-.- | CYP26B1 | 9581846
MAR06643 | retinol => 9-cis-retinol | cytosol | - | RBP2 or RBP1 | -
MAR06645 | retinol => 13-cis-retinol | cytosol | - | RBP2 or RBP1 | -
MAR08710 | 13-cis-retinal + H+ + NADH <=> 13-cis-retinol + NAD+ | cytosol | 1.1.1.315 | RDH5 | -
MAR08709 | 11-cis-retinal + H+ + NADPH => 11-cis-retinol + NADP+ | cytosol | 1.1.1.105 | HSD17B6 or RDH5 or RDH16 or RLBP1 or DHRS4 or SDR16C5 or DHRS4L2 or RBP3 | - Closed in the default model.
MAR08700 | H+ + NADPH + O2 + retinoate => 4-hydroxyretinoic acid + H2O + NADP+ | cytosol | - | CYP2J2 or CYP2C9 or CYP2C8 | - Closed in the default model.
MAR06637 | H2O + retinyl-ester => 11-cis-retinol + H+ + fatty acid pool | cytosol | 3.1.1.64 | RPE65 | - Closed in the default model.
MAR06642 | H+ + NADPH + O2 + retinol => 4-hydroxyvitamin A1 + H2O + NADP+ | endoplasmic reticulum | 1.14.-.- | CYP26B1 | 9581846
MAR06644 | 9-cis-retinal + H+ + NADH => 9-cis-retinol + NAD+ | cytosol | 1.1.1.105 | HSD17B6 or RDH5 or RDH16 or RLBP1 or DHRS4 or SDR16C5 or DHRS4L2 or RBP3 | - Closed in the default model.
MAR06653 | 9-cis-retinal + H+ + NADPH + O2 => 4-OH-9-cis-retinal + H2O + NADP+ | cytosol | 1.14.14.1 | CYP1A2 | 9647871
MAR06655 | 4-OH-9-cis-retinal + H+ + NADPH + O2 => 4-oxo-9-cis-retinal + 2 H2O + NADP+ | cytosol | 1.14.14.1 | CYP1A2 | -
MAR06659 | 9-cis-retinoate => retinoate | cytosol | - | - | 9647871 Closed in the default model.
MAR06664 | 9-cis-retinoate + NADPH + O2 => 4-oxo-9-cis-retinoate + H+ + H2O + NADP+ | cytosol | 1.14.-.- | CYP26B1 | 12091498, 10823918
MAR06668 | 4-oxo-9-cis-retinoate + UDP-glucuronate <=> 4-oxo-9-cis-retinoyl-beta-glucuronide + UDP | cytosol | 2.4.1.17 | UGT2B10 or UGT2A3 or UGT2B28 or UGT3A1 or UGT2B4 or UGT1A6 or UGT3A2 or UGT2B7 or UGT2A1 or UGT2B15 or UGT2B17 or UGT2B11 or UGT1A5 or UGT1A9 or UGT1A1 or UGT1A8 or UGT1A10 or UGT1A3 or UGT1A7 or UGT1A4 | 8295481
MAR06672 | 13-cis-retinal => retinal | cytosol | - | - | 9647871 Closed in the default model.
MAR06674 | 13-cis-retinal + H2O + NAD+ => 2 H+ + NADH + retinoate | endoplasmic reticulum | 1.2.1.36 | ALDH1A2 or ALDH1A1 | 10559215 Closed in the default model.
MAR06675 | 13-cis-retinal + H2O + NAD+ => 13-cis-retinoate + 2 H+ + NADH | cytosol | 1.2.1.36 | ALDH1A2 or ALDH1A1 | 10559215, 11007799 Closed in the default model.
MAR06661 | 13-cis-retinoate => retinoate | cytosol | - | GSTM1 | 9647871 Closed in the default model.
MAR06679 | 13-cis-retinoate + UDP-glucuronate => 13-cis-retinoyl-glucuronide + UDP | cytosol | 2.4.1.17 | UGT2B10 or UGT2A3 or UGT2B28 or UGT3A1 or UGT2B4 or UGT1A6 or UGT3A2 or UGT2B7 or UGT2A1 or UGT2B15 or UGT2B17 or UGT2B11 or UGT1A5 or UGT1A9 or UGT1A1 or UGT1A8 or UGT1A10 or UGT1A3 or UGT1A7 or UGT1A4 | 10702251
MAR06687 | 13-cis-retinoate + H+ + NADPH + O2 => 5,8-epoxy-13-cis-retinoate + H2O + NADP+ | cytosol | 1.14.-.- | CYP26B1 | 11221542
MAR06676 | 13-cis-retinal + H2O + NAD+ => 13-cis-retinoate + 2 H+ + NADH | endoplasmic reticulum | 1.2.1.36 | ALDH1A2 or ALDH1A1 | 10559215, 11007799 Closed in the default model.
MAR06662 | 13-cis-retinoate => retinoate | endoplasmic reticulum | - | - | 9647871 Closed in the default model.
MAR06680 | 13-cis-retinoate + UDP-glucuronate => 13-cis-retinoyl-beta-D-glucuronide + UDP | endoplasmic reticulum | 2.4.1.17 | UGT2B10 or UGT2A3 or UGT2B28 or UGT3A1 or UGT2B4 or UGT1A6 or UGT3A2 or UGT2B7 or UGT2A1 or UGT2B15 or UGT2B17 or UGT2B11 or UGT1A5 or UGT1A9 or UGT1A1 or UGT1A8 or UGT1A10 or UGT1A3 or UGT1A7 or UGT1A4 | 10702251
MAR06682 | 13-cis-retinoate + H+ + NADPH + O2 => 4-oxo-13-cis-retinoate + H2O + NADP+ | endoplasmic reticulum | 1.14.-.- | CYP26B1 | 12091498, 10823918
MAR08717 | 13-cis-retinoate + UDP-glucuronate => 13-cis-retinoyl-glucuronide + UDP | endoplasmic reticulum | 2.4.1.17 | UGT1A1 or UGT1A8 or UGT1A10 | - Closed in the default model.
MAR06677 | 13-cis-retinal + H+ + NADPH + O2 => 4-OH-13-cis-retinal + H2O + NADP+ | cytosol | 1.14.-.- | CYP26A1 | 9647871
MAR06678 | 13-cis-retinal + H+ + NADPH + O2 => 4-OH-13-cis-retinal + H2O + NADP+ | endoplasmic reticulum | 1.14.-.- | CYP26A1 | 9647871
MAR06692 | A2PE-H2 + FAD <=> A2PE + FADH2 | cytosol | - | - | -
MAR06693 | A2PE + H2O <=> H+ + N-retinylidene-N-retinylethanolamine + phosphatidate-LD-PE pool | cytosol | - | - | -
MAR08697 | beta-carotene + O2 => 2 retinal | cytosol | 3.1.6.14 | BCO1 | -
MAR08699 | 13-cis-retinal + H2O + NADP+ => 13-cis-retinoate + 2 H+ + NADPH | cytosol | - | - | - Closed in the default model.